One subsystem of Lactobacillus plantarum strain Nizo1840 (Tjmoutinho/Lactobacillus), a genome-scale metabolic model of Lactiplantibacillus plantarum: 3 reactions and 2 genes.
The model file names no subsystems; reactions are grouped by the subsystem or pathway that their identifiers have in BiGG, VMH, KEGG or MetaCyc, so a group may be only a fragment of its pathway.

1. GTP 7,8-8,9-dihydrolase, EC 3.5.4.16
   H2O + GTP → Formate + H+ + 7,8-Dihydroneopterin 3'-triphosphate  (cytosol)
   Genes: 1590_._230_._peg_._3027 or 1590_._230_._peg_._835

2. 1,4-dihydroxy-2-naphthoate octaprenyltransferase, EC 2.5.1.74
   1-4-Dihydroxy-2-naphthoate + Farnesylfarnesylgeraniol → CO2 + PPi + 2-Demethylmenaquinol 8  (cytosol)

3. S-adenosylmethione:2-demthylmenaquinole methyltransferase (menaquinone 8), EC 2.1.1.163
   S-Adenosyl-L-methionine + 2-Demethylmenaquinol 8 → S-Adenosyl-homocysteine + H+ + Menaquinol 8  (cytosol)

Genes: 1590_._230_._peg_._3027, 1590_._230_._peg_._835

Subsystem: superpathway of chorismate metabolism